Cardiolipin Biosynthesis CL(14:0/14:0/a-15:0/i-18:0) (SMP0273554)

Organism: Mus musculus
Category: Metabolite Pathway / Metabolic

Summary
Cardiolipin (CL) is an important component of the inner mitochondrial membrane where it constitutes about 20% of the total lipid composition. It is essential for the optimal function of numerous enzymes that are involved in mitochondrial energy metabolism (Wikipedia). Cardiolipin biosynthesis occurs mainly in the mitochondria, but there also exists an alternative synthesis route for CDP-diacylglycerol that takes place in the endoplasmic reticulum. This second route may supplement this pathway. All membrane-localized enzymes are coloured dark green in the image. First, dihydroxyacetone phosphate (or glycerone phosphate) from glycolysis is used by the cytosolic enzyme glycerol-3-phosphate dehydrogenase [NAD(+)] to synthesize sn-glycerol 3-phosphate. Second, the mitochondrial outer membrane enzyme glycerol-3-phosphate acyltransferase esterifies an acyl-group to the sn-1 position of sn-glycerol 3-phosphate to form 1-acyl-sn-glycerol 3-phosphate (lysophosphatidic acid or LPA). Third, the enzyme 1-acyl-sn-glycerol-3-phosphate acyltransferase converts LPA into phosphatidic acid (PA or 1,2-diacyl-sn-glycerol 3-phosphate) by esterifying an acyl-group to the sn-2 position of the glycerol backbone. PA is then transferred to the inner mitochondrial membrane to continue cardiolipin synthesis. Fourth, magnesium-dependent phosphatidate cytidylyltransferase catalyzes the conversion of PA into CDP-diacylglycerol. Fifth, CDP-diacylglycerol--glycerol-3-phosphate 3-phosphatidyltransferase synthesizes phosphatidylglycerophosphate (PGP). Sixth, phosphatidylglycerophosphatase and protein-tyrosine phosphatase dephosphorylates PGP to form phosphatidylglycerol (PG). Last, cardiolipin synthase catalyzes the synthesis of cardiolipin by transferring a phosphatidyl group from a second CDP-diacylglycerol to PG. It requires a divalent metal cation cofactor.

References
PMID 3027100, PMID 3755721, PMID 3015943, PMID 1721057, PMID 16682971, PMID 16141072